Methionine and cysteine metabolism in Streptococcus agalactiae GB00954
Subsystem of AGORA2 Streptococcus agalactiae GB00954, a genome-scale metabolic model of Streptococcus agalactiae GB00954, version 2.01. It holds 24 reactions and 30 genes.

reaction | equation | compartment | EC | gene rule | PMID
HSERTA: homoserine O-trans-acetylase | Acetyl-CoA + L-homoserine <=> O-Acetyl-L-homoserine + CoA | cytosol | 2.3.1.31 | - | -
AHSERL3: O-Acetyl-L-homoserine acetate-lyase | O-Acetyl-L-homoserine + Reduced thioredoxin + thiosulfate(2-) <=> Acetate + H+ + L-homocysteine + Sulfite + Oxidized thioredoxin | cytosol | 2.5.1.49 | - | -
CYSS3r: cysteine synthase (Thiosulfate) | O-Acetyl-L-serine + Reduced thioredoxin + thiosulfate(2-) <=> Acetate + L-cysteine + H+ + Sulfite + Oxidized thioredoxin | cytosol | 2.5.1.47 | SAG0368_RS0109505 | -
CYSDS: Cysteine Desulfhydrase | L-cysteine + H2O => Hydrogen sulfide + Ammonium + Pyruvate | cytosol | 4.4.1.1 | SAG0368_RS0104180 or WP_000568323.1 | -
CYSS: cysteine synthase | O-Acetyl-L-serine + Hydrogen sulfide => Acetate + L-cysteine + H+ | cytosol | 2.5.1.47 | 1154959.3.1831_5.peg | -
SLBSL: 3-sulfolactate bisulfite-lyase | 3-Sulfolactate <=> H+ + Pyruvate + Sulfite | cytosol | - | gloA or SAG0368_RS0103990 | -
HMR_6515: 3-Mercaptopyruvate:Cyanide Sulfurtransferase | 3-mercaptopyruvate + Sulfite => Pyruvate + thiosulfate(2-) | cytosol | 2.8.1.2 | SAG0368_RS0105765 or WP_000009965.1 | -
METSOXR1r: L-methionine-S-oxide reductase, reversible | L-Methionine Sulfoxide + Reduced thioredoxin <=> H2O + L-methionine + Oxidized thioredoxin | cytosol | 1.8.4.13, 1.8.4.14 | SAG0368_RS0103860 | -
METAT: Methionine Adenosyltransferase | ATP + H2O + L-methionine => S-Adenosyl-L-methionine + phosphate + Diphosphate | cytosol | 2.5.1.6 | SAG0368_RS0100095 | -
5MTHCYST: Methyltransferase | 5 Methyltetrahydropteroyltri L glutamate + S-Adenosyl-L-homocysteine + H+ <=> S-Adenosyl-L-methionine + Tetrahydropteroyltri L glutamate | cytosol | 2.1.1.- | SAG0368_RS0100870 or WP_000241576.1 | -
AMTH3A3CPT: S-adenosyl-L-methionine:S-adenosyl-L-methionine 3-amino-3-carboxypropyltransferase | 3 S-Adenosyl-L-methionine <=> 3 5-Methylthioadenosine + 4 H+ + Nicotianamine | cytosol | - | SAG0368_RS0109505 | -
HCYSMT: homocysteine S-methyltransferase | S-Adenosyl-L-methionine + L-homocysteine => S-Adenosyl-L-homocysteine + H+ + L-methionine | cytosol | 2.1.1.10 | 1154959.3.301.peg | -
AHC: Adenosylhomocysteinase | S-Adenosyl-L-homocysteine + H2O <=> Adenosine + L-homocysteine | cytosol | 3.3.1.1 | WP_000158743.1 or SAG0368_RS0108515 or WP_000128167.1 | -
CYSTS: Cystathionine Beta-Synthase | L-homocysteine + L-serine => L-cystathionine + H2O | cytosol | 4.2.1.22 | 1154959.3.1831_5.peg | -
CYSTL: cystathionine b-lyase | L-cystathionine + H2O => L-homocysteine + Ammonium + Pyruvate | cytosol | 4.4.1.8 | 1154959.3.806_18.peg | -
HCYSMT2: Homocysteine Methyltransferase | L-homocysteine + S-Methyl-L-methionine => H+ + 2 L-methionine | cytosol | 2.1.1.10 | WP_000532330.1 or SAG0368_RS0101515 | -
METSr: 5-MethyltetrahydrofolateL-homocysteine S-methyltransferase | 5-Methyltetrahydrofolate + L-homocysteine <=> H+ + L-methionine + 5,6,7,8-Tetrahydrofolate | cytosol | 2.1.1.13 | - | -
MTHPTGHM: 5 methyltetrahydropteroyltriglutamate homocysteine S methyltransferase | 5 Methyltetrahydropteroyltri L glutamate + L-homocysteine => L-methionine + Tetrahydropteroyltri L glutamate | cytosol | 2.1.1.14 | 1154959.3.172_18.peg | -
AHCYSNS_r: S-adenosylhomocysteine nucleosidase reversible | S-Adenosyl-L-homocysteine + H2O <=> Adenine + S-Ribosyl-L-homocysteine | cytosol | 3.2.2.9 | SAG0368_RS0103745 and SAG0368_RS0103745 | -
RHCCE: S-ribosylhomocysteine cleavage enzyme | S-Ribosyl-L-homocysteine => 4,5-dihydroxy-2,3-pentanedione + L-homocysteine | cytosol | 4.4.1.21 | WP_000159885.1 or SAG0368_RS0109645 | -
MCLOR: 3-Mercaptolactate:NAD+ Oxidoreductase | 3-Mercaptolactate + NAD+ <=> H+ + 3-mercaptopyruvate + NADH | cytosol | 1.1.1.27 | WP_000197054.1 or SAG0368_RS0110875 or SAG0368_RS0105450 or QOR44_RS04470 | -
MCPST: 3-Mercaptopyruvate Sulfurtransferase | hydrogen cyanide + 3-mercaptopyruvate => H+ + Pyruvate + thiocyanate | cytosol | 2.8.1.2 | WP_000009965.1 or SAG0368_RS0105765 | -
SERATi: Serine acetyltransferase (EC 2.3.1.30) | Acetyl-CoA + L-serine => O-Acetyl-L-serine + CoA | cytosol | 2.3.1.30 | 1154959.3.223_1.peg | -
r0060: L-Serine Ammonia-Lyase Ec:4.3.1.17 | L-serine => Ammonium + Pyruvate | cytosol | 4.3.1.17 | SAG0368_RS0101155 and SAG0368_RS0101150 | -